AGORA2 Cronobacter sakazakii 701: Glycine, serine, alanine, and threonine metabolism
Organism: Cronobacter sakazakii 701
14 reactions and 21 genes.

1. aspartate kinase, EC 2.7.2.4
   L-aspartate + ATP ⇌ 4-Phospho-L-aspartate + ADP  (cytosol)
   Genes: BN129_RS01835
   MetaNetX MNXR861

2. choline dehydrogenase, EC 1.1.1.-, 1.1.1.1
   Choline + NAD+ → betaine aldehyde + H+ + NADH  (cytosol)
   Genes: (WP_004388580.1 or BN129_RS09365) or (BN129_RS06370 or BN129_RS12005)
   Rhea 33054; KEGG R08557; MetaNetX MNXR96697

3. glycine cleavage complex, EC 2.1.2.10
   S-Aminomethyldihydrolipoylprotein + 5,6,7,8-Tetrahydrofolate → Dihydrolipolprotein + 5,10-Methylenetetrahydrofolate + Ammonium  (cytosol)
   Genes: BN129_RS16960 and BN129_RS16965
   MetaNetX MNXR82977

4. glycine-cleavage complex, EC 1.8.1.4
   Dihydrolipolprotein + NAD+ → H+ + Lipoylprotein + NADH  (cytosol)
   Genes: (unknown gene and BN129_RS16960) or unknown genes and BN129_RS16960)
   MetaNetX MNXR2572

5. Glycine Hydroxymethyltransferase, Reversible, EC 2.1.2.1
   L-serine + 5,6,7,8-Tetrahydrofolate ⇌ Glycine + H2O + 5,10-Methylenetetrahydrofolate  (cytosol)
   Genes: WP_007777321.1 or BN129_RS16110
   Rhea 15484; KEGG R00945; MetaNetX MNXR100142

6. glycine C-acetyltransferase, EC 2.3.1.29
   Acetyl-CoA + Glycine ⇌ L-2-amino-3-oxobutanoic acid + CoA  (cytosol)
   Genes: BN129_RS20175
   MetaNetX MNXR69171

7. homoserine dehydrogenase (NADH), EC 1.1.1.3
   L-homoserine + NAD+ ⇌ L-Aspartate 4-semialdehyde + H+ + NADH  (cytosol)
   Genes: BN129_RS01835 or BN129_RS01835
   MetaNetX MNXR3044

8. homoserine dehydrogenase (NADPH), EC 1.1.1.3
   L-homoserine + NADP+ ⇌ L-Aspartate 4-semialdehyde + H+ + NADPH  (cytosol)
   Genes: BN129_RS01835 or BN129_RS01835
   MetaNetX MNXR3045

9. homoserine kinase, EC 2.7.1.39
   ATP + L-homoserine → ADP + H+ + O-phosphonato-L-homoserine(2-)  (cytosol)
   Genes: WP_004386277.1 or BN129_RS01840
   Rhea 13988; KEGG R01771; MetaNetX MNXR100737

10. 3-Phospho-D-glycerateNAD+ 2-oxidoreductase, EC 1.1.1.95
   3-Phospho-D-glycerate + NAD+ ⇌ 3-phosphonatooxypyruvate(3-) + H+ + NADH  (cytosol)
   Genes: BN129_RS21375 or WP_004385655.1 or BN129_RS07440
   MetaNetX MNXR4184

11. Phosphoserine Transaminase, EC 2.6.1.52
   3-phosphonatooxypyruvate(3-) + L-glutamate → 2-Oxoglutarate + O-Phospho-L-serine  (cytosol)
   Genes: BN129_RS07325
   Rhea 14332; KEGG R04173; MetaNetX MNXR103225

12. Phosphoserine Phosphatase (L-Serine), EC 3.1.3.3
   H2O + O-Phospho-L-serine → phosphate + L-serine  (cytosol)
   Genes: BN129_RS01685 or WP_004385878.1
   Rhea 21211; KEGG R00582; MetaNetX MNXR103260

13. L-threonine dehydrogenase, EC 1.1.1.103
   NAD+ + L-threonine → L-2-amino-3-oxobutanoic acid + H+ + NADH  (cytosol)
   Genes: (BN129_RS20170 or WP_004388486.1) or (BN129_RS20170 or WP_004388486.1)
   MetaNetX MNXR69968

14. L-Threonine Deaminase, EC 4.3.1.19
   L-threonine → 2-Oxobutanoate + Ammonium  (cytosol)
   Genes: BN129_RS22315
   KEGG R00996; MetaNetX MNXR104714

Genes: BN129_RS01835, WP_004388580.1, BN129_RS09365, BN129_RS06370, BN129_RS12005, BN129_RS16960, BN129_RS16965, WP_007777321.1, BN129_RS16110, BN129_RS20175, WP_004386277.1, BN129_RS01840, BN129_RS21375, WP_004385655.1, BN129_RS07440, BN129_RS07325, BN129_RS01685, WP_004385878.1, BN129_RS20170, WP_004388486.1, BN129_RS22315